Cardiolipin Biosynthesis CL(i-13:0/i-20:0/i-18:0/i-18:0) (SMP0059741, PW060685)

Organism: Homo sapiens
Category: Disease

Summary
Cardiolipin (CL) is an important component of the inner mitochondrial membrane where it constitutes about 20% of the total lipid composition. It is essential for the optimal function of numerous enzymes that are involved in mitochondrial energy metabolism. (Wikipedia) Cardiolipin biosynthesis occurs mainly in the mitochondria, but there also exists an alternative synthesis route for CDP-diacylglycerol that takes place in the endoplasmic reticulum. This second route may supplement this pathway. All membrane-localized enzymes are coloured dark green in the image. First, dihydroxyacetone phosphate (or glycerone phosphate) from glycolysis is used by the cytosolic enzyme glycerol-3-phosphate dehydrogenase [NAD(+)] to synthesize sn-glycerol 3-phosphate. Second, the mitochondrial outer membrane enzyme glycerol-3-phosphate acyltransferase esterifies an acyl-group to the sn-1 position of sn-glycerol 3-phosphate to form 1-acyl-sn-glycerol 3-phosphate (lysophosphatidic acid or LPA). Third, the enzyme 1-acyl-sn-glycerol-3-phosphate acyltransferase converts LPA into phosphatidic acid (PA or 1,2-diacyl-sn-glycerol 3-phosphate) by esterifying an acyl-group to the sn-2 position of the glycerol backbone. PA is then transferred to the inner mitochondrial membrane to continue cardiolipin synthesis. Fourth, magnesium-dependent phosphatidate cytidylyltransferase catalyzes the conversion of PA into CDP-diacylglycerol. Fifth, CDP-diacylglycerol--glycerol-3-phosphate 3-phosphatidyltransferase synthesizes phosphatidylglycerophosphate (PGP). Sixth, phosphatidylglycerophosphatase and protein-tyrosine phosphatase dephosphorylates PGP to form phosphatidylglycerol (PG). Last, cardiolipin synthase catalyzes the synthesis of cardiolipin by transferring a phosphatidyl group from a second CDP-diacylglycerol to PG. It requires a divalent metal cation cofactor. Newly synthesized cardiolipins undergo remodeling, a process carried out by the enzyme tafazzin. A mutated tafazzin gene disrupts this post-synthetic remodeling and causes Barth syndrome (BTHS), an X-linked human disease (PMID: 16973164). BTHS patients seem to lack acyl specificity and consequently, many potential cardiolipin species can exist (PMID: 16226238).

Steps
1. NADH + Dihydroxyacetone phosphate + Hydrogen Ion => NAD + Glycerol 3-phosphate; catalyst: Glycerol-3-phosphate dehydrogenase [NAD(+)], cytoplasmic (GPD1)
2. Isotridecanoyl-CoA + Glycerol 3-phosphate => Coenzyme A + LPA(i-13:0/0:0); catalyst: Glycerol-3-phosphate acyltransferase 1, mitochondrial (GPAM)
3. LPA(i-13:0/0:0) + Isoeicosanoyl-CoA => Coenzyme A + PA(i-13:0/i-20:0); catalyst: 1-acyl-sn-glycerol-3-phosphate acyltransferase epsilon (AGPAT5)
4. Cytidine triphosphate + PA(i-13:0/i-20:0) => CDP-DG(i-13:0/i-20:0) + Pyrophosphate; catalyst: Phosphatidate cytidylyltransferase 2 (CDS2); EC 2.7.7.41
5. CDP-DG(i-13:0/i-20:0) + Glycerol 3-phosphate => Cytidine monophosphate + PGP(i-13:0/i-20:0); catalyst: CDP-diacylglycerol--glycerol-3-phosphate 3-phosphatidyltransferase, mitochondrial (PGS1); EC 2.7.8.5
6. Water + PGP(i-13:0/i-20:0) => PG(i-13:0/i-20:0) + Phosphate; catalyst: Phosphatidylglycerophosphatase and protein-tyrosine phosphatase 1 (PTPMT1)
7. PG(i-13:0/i-20:0) + CDP-DG(i-18:0/i-18:0) => Cytidine monophosphate + CL(i-13:0/i-20:0/i-18:0/i-18:0); catalyst: Cardiolipin synthase (CRLS1)

Linked pathways
Glycolysis via Dihydroxyacetone phosphate

Proteins
Phosphatidate cytidylyltransferase 2 (CDS2, O95674); Cardiolipin synthase (CRLS1, Q9UJA2); CDP-diacylglycerol--glycerol-3-phosphate 3-phosphatidyltransferase, mitochondrial (PGS1, Q32NB8); Glycerol-3-phosphate acyltransferase 1, mitochondrial (GPAM, Q9HCL2); Glycerol-3-phosphate dehydrogenase [NAD(+)], cytoplasmic (GPD1, P21695); Phosphatidylglycerophosphatase and protein-tyrosine phosphatase 1 (PTPMT1, Q8WUK0); 1-acyl-sn-glycerol-3-phosphate acyltransferase epsilon (AGPAT5, Q9NUQ2)

Metabolites
CDP-DG(i-13:0/i-20:0); CDP-DG(i-18:0/i-18:0); CL(i-13:0/i-20:0/i-18:0/i-18:0); Coenzyme A; Cytidine monophosphate; Cytidine triphosphate; Dihydroxyacetone phosphate; Glycerol 3-phosphate; Hydrogen Ion; Isoeicosanoyl-CoA; Isotridecanoyl-CoA; LPA(i-13:0/0:0); NAD; NADH; PA(i-13:0/i-20:0); PG(i-13:0/i-20:0); PGP(i-13:0/i-20:0); Phosphate; Pyrophosphate; Water

References
PMID 16678169, PMID 21173190, PMID 22409430, PMID 18238778, PMID 16460752, PMID 24549054, PMID 7772607, PMID 14702039, PMID 17974005